Lysine biosynthesis in Bacteroides stercoris ATCC 43183
Subsystem of . (ModelSEED/MicrobiomeNotebooks), a genome-scale metabolic model of Bacteroides stercoris ATCC 43183. It holds 17 reactions and 9 genes.
The model file names no subsystems; reactions are grouped by the subsystem or pathway that their identifiers have in BiGG, VMH, KEGG or MetaCyc, so a group may be only a fragment of its pathway.

reaction | equation | compartment | EC | gene rule | PMID
L-aspartate-4-semialdehyde hydro-lyase [adding pyruvate and cyclizing; (2S,4S)-4-hydroxy-2,3,4,5-tetrahydrodipicolinate-forming] | Pyruvate + L-Aspartate4-semialdehyde => H2O + H+ + (2S,4S)-4-Hydroxy-2,3,4,5-tetrahydrodipicolinate | cytosol | 4.3.3.7 | PGJOII_11640 | -
2,3,4,5-tetrahydrodipicolinate:NADP+ 4-oxidoreductase | H2O + NADP + tetrahydrodipicolinate <=> NADPH + H+ + (2S,4S)-4-Hydroxy-2,3,4,5-tetrahydrodipicolinate | cytosol | - | PGJOII_03840 | -
2,3,4,5-tetrahydrodipicolinate:NAD+ 4-oxidoreductase | H2O + NAD + tetrahydrodipicolinate <=> NADH + H+ + (2S,4S)-4-Hydroxy-2,3,4,5-tetrahydrodipicolinate | cytosol | 1.17.1.8 | PGJOII_03840 | -
LL-2,6-Diaminoheptanedioate 2-epimerase | LL-2,6-Diaminopimelate <=> meso-2,6-Diaminopimelate | cytosol | 5.1.1.7 | PGJOII_11185 | -
UDP-N-acetylmuramoyl-L-alanyl-D-glutamate:(L)-meso-2,6-diaminoheptanedioate gamma-ligase (ADP-forming) | ATP + meso-2,6-Diaminopimelate + UDP-N-acetylmuramoyl-L-alanyl-D-glutamate => ADP + Phosphate + H+ + UDP-N-acetylmuramoyl-L-alanyl-D-gamma-glutamyl-meso-2-6-diaminopimelate | cytosol | 6.3.2.13 | PGJOII_04315 | -
UDP-N-acetylmuramoyl-L-alanyl-D-glutamyl-meso-2,6-diaminoheptanedioate:D-alanyl-D-alanine ligase(ADP-forming) | ATP + Ala-Ala + UDP-N-acetylmuramoyl-L-alanyl-D-gamma-glutamyl-meso-2-6-diaminopimelate => ADP + Phosphate + H+ + UDP-N-acetylmuramoyl-L-alanyl-D-glutamyl-6-carboxy-L-lysyl-D-alanyl- D-alanine | cytosol | 6.3.2.10, 6.3.2.15 | PGJOII_00355 or PGJOII_04725 | -
meso-2,6-diaminoheptanedioate:NADP+ oxidoreductase (deaminating) | H2O + NADP + meso-2,6-Diaminopimelate <=> NADPH + NH3 + H+ + L-2-Amino-6-oxopimelate | cytosol | 1.4.1.16 | PGJOII_16780 | -
rxn03012 | L-2-Amino-6-oxopimelate => H2O + H+ + tetrahydrodipicolinate | cytosol | 3.5.99.- | - | -
2,3,4,5-Tetrahydrodipicolinate:NADP+ oxidoreductase | NADP + tetrahydrodipicolinate <=> NADPH + H+ + Dihydrodipicolinate | cytosol | 1.3.1.26 | PGJOII_03840 | -
Acetyl-CoA:L-2,3,4,5-tetrahydrodipicolinate N2-acetyltransferase | H2O + Acetyl-CoA + tetrahydrodipicolinate => CoA + L-2-Acetamido-6-oxopimelate | cytosol | 2.3.1.89 | - | -
Acetyl-L,L-diaminopimelate aminotransferase | L-2-Acetamido-6-oxopimelate + L-Glutamate => N-acetyl-LL-2,6-diaminopimelate + 2-Oxoglutarate | cytosol | 2.6.1.- | - | -
LL-2,6-diaminoheptanedioate:2-oxoglutarate aminotransferase | 2-Oxoglutarate + LL-2,6-Diaminopimelate => H2O + L-Glutamate + H+ + tetrahydrodipicolinate | cytosol | 2.6.1.83 | PGJOII_11180 | -
acetyl-CoA:2-oxoglutarate C-acetyltransferase (thioester-hydrolysing, carboxymethyl forming) | H2O + Acetyl-CoA + 2-Oxoglutarate => CoA + H+ + Homocitrate | cytosol | 2.3.3.14, 4.1.3.21 | - | -
2-Hydroxybutane-1,2,4-tricarboxylate hydro-lyase | Homocitrate => cis-Homoaconitate + H2O | cytosol | 4.2.1.114 | - | -
Homoisocitrate hydro-lyase | H2O + cis-Homoaconitate => Homoisocitrate | cytosol | 4.2.1.114, 4.2.1.36 | - | -
N6-Acetyl-LL-2,6-diaminoheptanedioate amidohydrolase | H2O + N-acetyl-LL-2,6-diaminopimelate => Acetate + LL-2,6-Diaminopimelate | cytosol | 3.5.1.47 | - | -
meso-2,6-diaminoheptanedioate carboxy-lyase (L-lysine-forming) | H+ + meso-2,6-Diaminopimelate => CO2 + L-Lysine | cytosol | 4.1.1.20 | PGJOII_09870 | -

Genes: PGJOII_11185, PGJOII_04315, PGJOII_16780, PGJOII_09870, PGJOII_11180, PGJOII_00355, PGJOII_04725, PGJOII_03840, PGJOII_11640